AGORA2 Streptococcus pneumoniae GA47562: Terpenoid backbone biosynthesis
Organism: Streptococcus pneumoniae GA47562
9 reactions and 1 gene.

1. 1-deoxy-D-xylulose 5-phosphate synthase, EC 4.1.3.37
   Glyceraldehyde 3-phosphate + H+ + Pyruvate => CO2 + 1-deoxy-D-xylulose 5-phosphate  (cytosol)
   MetaNetX MNXR55306

2. 1-deoxy-D-xylulose reductoisomerase, EC 1.1.1.267
   1-deoxy-D-xylulose 5-phosphate + H+ + NADPH => 2-C-methyl-D-erythritol 4-phosphate + NADP+  (cytosol)

3. 2-C-methyl-D-erythritol 4-phosphate cytidylyltransferase, EC 2.7.7.60
   2-C-methyl-D-erythritol 4-phosphate + CTP + H+ => 4-(cytidine 5-diphospho)-2-C-methyl-D-erythritol + Diphosphate  (cytosol)
   Genes: CN18_RS06740
   MetaNetX MNXR69431

4. 4-(cytidine 5-diphospho)-2-C-methyl-D-erythritol kinase, EC 2.7.1.148
   4-(cytidine 5-diphospho)-2-C-methyl-D-erythritol + ATP => 2-phospho-4-(cytidine 5-diphospho)-2-C-methyl-D-erythritol + ADP + H+  (cytosol)
   MetaNetX MNXR1102

5. 2-C-methyl-D-erythritol 2,4-cyclodiphosphate synthase, EC 4.6.1.12
   2-phospho-4-(cytidine 5-diphospho)-2-C-methyl-D-erythritol => 2-C-methyl-D-erythritol 2,4-cyclodiphosphate + CMP  (cytosol)
   MetaNetX MNXR3474

6. 2C-methyl-D-erythritol 2,4 cyclodiphosphate dehydratase, EC 1.17.7.1
   2-C-methyl-D-erythritol 2,4-cyclodiphosphate + NADH => 1-hydroxy-2-methyl-2-(E)-butenyl 4-diphosphate + H2O + NAD+  (cytosol)
   MetaNetX MNXR55700

7. 1-hydroxy-2-methyl-2-(E)-butenyl 4-diphosphate reductase (dmpp), EC 1.17.1.2
   1-hydroxy-2-methyl-2-(E)-butenyl 4-diphosphate + H+ + NADH => Dimethylallyl diphosphate + H2O + NAD+  (cytosol)
   MetaNetX MNXR68731

8. prenyl transferase, EC 2.5.1.30
   Farnesyl diphosphate + 4 Isopentenyl diphosphate => all-trans-Heptaprenyl diphosphate + 4 Diphosphate  (cytosol)

9. all-trans-Heptaprenyltransferase, EC 2.5.1.90
   all-trans-Heptaprenyl diphosphate + Isopentenyl diphosphate => all-trans-Octaprenyl diphosphate + Diphosphate  (cytosol)
   MetaNetX MNXR74518